AGORA2 Helicobacter pylori J99: genome-scale metabolic model of Helicobacter pylori J99 (version 2.01)
AGORA2 reconstructs the metabolism of human-associated microbes: drafts from KBase/ModelSEED refined with the DEMETER pipeline (Heinken et al. 2023, PMID 36658342).

The model has 1239 reactions, 1287 metabolites and 599 genes. Metabolites by compartment: cytoplasm 1075, extracellular 106, periplasm 106.
Reactions are grouped by the subsystem they have in other AGORA2 strains.

Subsystems (reactions, genes):
- Transport, periplasmatic: 202, 0
- Glycerophospholipid metabolism: 141, 34
- Exchange/demand reaction: 120, 112
- Fatty acid synthesis: 100, 6
- Nucleotide interconversion: 52, 28
- Cell wall biosynthesis: 35, 25
- Lipopolysaccharide biosynthesis: 31, 21
- Arginine and proline metabolism: 26, 33
- Folate metabolism: 25, 20
- Ubiquinone and other terpenoid-quinone biosynthesis: 19, 8
- Peptide metabolism: 18, 3
- Glycolysis/gluconeogenesis: 18, 16
- Xenobiotics metabolism: 18, 11
- Pentose phosphate pathway: 16, 14
- Methionine and cysteine metabolism: 15, 13
- Lysine metabolism: 14, 19
- Citric acid cycle: 14, 12
- Glycine, serine, alanine, and threonine metabolism: 14, 15
- Terpenoid backbone biosynthesis: 14, 10
- Tryptophan metabolism: 13, 20
- NAD metabolism: 13, 11
- Flavonoid, isoflavonoid, and polyphenol metabolism: 13, 8
- Valine, leucine, and isoleucine metabolism: 11, 7
- CoA synthesis: 11, 10
- Purine synthesis: 11, 6
- Vitamin B2 metabolism: 11, 13
- Vitamin B6 metabolism: 10, 9
- Purine catabolism: 10, 10
- Vitamin B12 metabolism: 10, 1
- Miscellaneous: 10, 17
- Phenylalanine metabolism: 10, 12
- Fatty acid oxidation: 9, 7
- Pyruvate metabolism: 9, 17
- Alanine and aspartate metabolism: 9, 8
- Pyrimidine synthesis: 9, 11
- Glutathione metabolism: 8, 7
- Aminosugar metabolism: 8, 11
- Biotin metabolism: 8, 8
- Heme synthesis: 8, 8
- Fructose and mannose metabolism: 8, 10
- Pyrimidine catabolism: 7, 6
- Respiration: 7, 7
- Thiamine metabolism: 7, 11
- Glutamate metabolism: 6, 7
- Propanoate metabolism: 6, 9
- Tyrosine metabolism: 5, 6
- Pentose and glucuronate interconversions: 5, 6
- Urea cycle: 5, 7
- Nucleotide sugar metabolism: 4, 3
- Phenylpropanoid biosynthesis: 4, 2
- O-glycan degradation: 4, 1
- Vitamin A metabolism: 4, 5
- Beta-alanine metabolism: 3, 4
- N-glycan degradation: 3, 3
- Galactose metabolism: 3, 6
- Tetrahydrobiopterin metabolism: 3, 2
- Cholesterol metabolism: 3, 2
- Methane metabolism: 3, 2
- Sulfur metabolism: 3, 7
- Inositol phosphate metabolism: 3, 4
- ROS detoxification: 3, 8
- Benzoate degradation: 2, 2
- Zeatin biosynthesis: 2, 2
- Nucleotide salvage pathway: 2, 3
- Atrazine degradation: 2, 2
- Oxidative phosphorylation: 2, 3
- Squalene and cholesterol synthesis: 2, 3
- Bile acid metabolism: 2, 0
- tRNA Charging: 2, 3
- Glyoxylate and dicarboxylate metabolism: 2, 1
- Selenoamino acid metabolism: 2, 2
- Histidine metabolism: 2, 3
- Taurine and hypotaurine metabolism: 2, 4
- Histone phosphorylation: 2, 4
- Limonene and pinene degradation: 2, 2
- Unassigned: 2, 1
- Ascorbate and aldarate metabolism: 1, 2
- Butanoate metabolism: 1, 1
- Carbon fixation pathways in prokaryotes: 1, 2
- Plant polysaccharide degradation: 1, 1
- Aminobenzoate degradation: 1, 1
- Transport, extracellular: 1, 0
- C5-branched dibasic acid metabolism: 1, 2
- Drug metabolism: 1, 0
- Geraniol degradation: 1, 2
- Sphingolipid metabolism: 1, 2
- Naphthalene degradation: 1, 1
- Cyanoamino acid metabolism: 1, 2
- Starch and sucrose metabolism: 1, 1
- Isoquinoline alkaloid biosynthesis: 1, 1
- Others: 1, 1
- Bile acid synthesis: 1, 2
- Reactions with no subsystem: 1, 0